One subsystem of KBase model GCF_000242255.2, a genome-scale metabolic model of Frateuria aurantia DSM 6220: 6 reactions and 6 genes.
The model file names no subsystems; reactions are grouped by the subsystem or pathway that their identifiers have in BiGG, VMH, KEGG or MetaCyc, so a group may be only a fragment of its pathway.

reaction | equation | compartment | EC | gene rule | PMID
Biotin synthase | S-Adenosyl-L-methionine + S + Dethiobiotin => L-Methionine + H+ + BIOT + 5'-Deoxyadenosine | cytosol | 2.8.1.6 | FRAAU_RS00875 | -
2C-methyl-D-erythritol 2,4 cyclodiphosphate dehydratase | NADH + H+ + 2-C-methyl-D-erythritol2-4-cyclodiphosphate => H2O + NAD + 1-Hydroxy-2-methyl-2-butenyl 4-diphosphate | cytosol | - | FRAAU_RS04170 | -
thiazole phosphate synthesis | ATP + L-Tyrosine + L-Cysteine + 1-deoxy-D-xylulose5-phosphate => H2O + CO2 + PPi + AMP + L-Alanine + 2 H+ + 4-Methyl-5--2-phosphoethyl-thiazole + 4-Hydroxy-benzylalcohol | cytosol | - | FRAAU_RS07505 and FRAAU_RS07830 and FRAAU_RS07510 | -
Cobalt-precorrin-2 C(20)-methyltransferase | S-Adenosyl-L-methionine + 2 H+ + Cobalt-precorrin 2 <=> S-Adenosyl-homocysteine + Cobalt-precorrin 3 | cytosol | 2.1.1.151 | FRAAU_RS06355 | -
S-adenosylmethione:2-demethylmenaquinone methyltransferase | S-Adenosyl-L-methionine + 2-Demethylmenaquinone 8 => S-Adenosyl-homocysteine + H+ + Menaquinone 8 | cytosol | - | - | -
4-amino-2-methyl-5-phosphomethylpyrimidine synthetase | H2O + NAD + AIR => NADH + 2 Formate + 4 H+ + 4-Amino-5-phosphomethyl-2-methylpyrimidine | cytosol | - | - | -

Subsystem: Cofactor and Prosthetic Group Biosynthesis